BU_carveme_hom (zimmmermann-kogadeeva-group/GEMsembler): Glycolysis / Gluconeogenesis
Organism: an organism or community that the file does not name
25 reactions and 33 genes.
The model file names no subsystems; reactions are grouped by the subsystem or pathway that their identifiers have in BiGG, VMH, KEGG or MetaCyc, so a group may be only a fragment of its pathway.

reaction | equation | compartment | EC | gene rule | PMID
Alcohol dehydrogenase (ethanol, NADP) | Ethanol + Nicotinamide adenine dinucleotide phosphate <-> Acetaldehyde + H+ + Nicotinamide adenine dinucleotide phosphate - reduced | cytosol | 1.1.1.1, 1.1.1.184, 1.1.1.2, 1.1.1.21, 1.1.1.71 | WP_005831853.1 | -
Enolase | D-Glycerate 2-phosphate <-> H2O + Phosphoenolpyruvate | cytosol | 4.2.1.11 | WP_005826824.1 | -
Pyruvate kinase | ADP + H+ + Phosphoenolpyruvate -> ATP + Pyruvate | cytosol | 2.7.1.40 | WP_005825984.1 or WP_005830765.1 | -
L-lactate dehydrogenase | L-Lactate + Nicotinamide adenine dinucleotide <-> H+ + Nicotinamide adenine dinucleotide - reduced + Pyruvate | cytosol | 1.1.1.27 | WP_005825092.1 | -
Pyruvate dehydrogenase | Coenzyme A + Nicotinamide adenine dinucleotide + Pyruvate -> Acetyl-CoA + CO2 + Nicotinamide adenine dinucleotide - reduced | cytosol | 1.2.1.51, 1.2.4.1, 1.8.1.4, 2.3.1.12 | WP_005825257.1 | -
Pyruvate-ferredoxin oxidoreductase | Coenzyme A + 2 Oxidized ferredoxin + Pyruvate -> Acetyl-CoA + CO2 + 2 Reduced ferredoxin + H+ | cytosol | 1.2.7.1, 1.2.7.11 | WP_005826291.1 and WP_005826606.1 | -
Glucose-1-phosphatase | D-Glucose 1-phosphate + H2O -> D-Glucose + Phosphate | cytosol | 3.1.3.10 | WP_005830542.1 or WP_005831746.1 | -
Aldose 1-epimerase (glucose) | D-Glucose (glc__bD_c) <-> D-Glucose (glc__D_c) | cytosol | - | WP_005829656.1 or WP_034523370.1 | -
GalMr_2 | Alpha D-glucose <-> D-Glucose | cytosol | - | WP_034525631.1 | -
Hexokinase (D-glucose:ATP) | ATP + D-Glucose -> ADP + D-Glucose 6-phosphate + H+ | cytosol | 2.7.1.1, 2.7.1.2 | WP_005825067.1 or WP_005833328.1 | -
Glucose-6-phosphate isomerase | D-Glucose 6-phosphate <-> D-Fructose 6-phosphate | cytosol | 5.3.1.9 | WP_005823648.1 or WP_005827213.1 | -
Glucose 6 phosphate isomerase | Beta D glucose 6 phosphate <-> D-Fructose 6-phosphate | cytosol | 5.3.1.9 | WP_005827213.1 | -
Phosphofructokinase | ATP + D-Fructose 6-phosphate -> ADP + D-Fructose 1,6-bisphosphate + H+ | cytosol | 2.7.1.11 | WP_005826644.1 or WP_005827137.1 or WP_005833813.1 | -
Fructose-bisphosphate aldolase | D-Fructose 1,6-bisphosphate <-> Dihydroxyacetone phosphate + Glyceraldehyde 3-phosphate | cytosol | 4.1.2.13 | WP_005825795.1 or WP_005826798.1 | -
Triose-phosphate isomerase | Dihydroxyacetone phosphate <-> Glyceraldehyde 3-phosphate | cytosol | 5.3.1.1 | WP_005826368.1 or WP_005829974.1 | -
Glyceraldehyde-3-phosphate dehydrogenase | Glyceraldehyde 3-phosphate + Nicotinamide adenine dinucleotide + Phosphate <-> 3-Phospho-D-glyceroyl phosphate + H+ + Nicotinamide adenine dinucleotide - reduced | cytosol | 1.2.1.12, 1.2.1.59 | WP_005835458.1 | -
Phosphoglycerate kinase | 3-Phospho-D-glycerate + ATP <-> 3-Phospho-D-glyceroyl phosphate + ADP | cytosol | 2.7.2.3 | WP_005826368.1 | -
Fructose-bisphosphatase | D-Fructose 1,6-bisphosphate + H2O -> D-Fructose 6-phosphate + Phosphate | cytosol | 3.1.3.11 | WP_005828043.1 or WP_005831746.1 | -
Glucose-6-phosphateisomerase,glycosome | Alpha-D-glucose 6 phosphate <-> D-Fructose 6-phosphate | cytosol | - | WP_005827213.1 | -
Glycine-cleavage complex | Dihydrolipolprotein H2S2X + Nicotinamide adenine dinucleotide -> H+ + Lipoylprotein S2X + Nicotinamide adenine dinucleotide - reduced | cytosol | 1.8.1.4 | WP_005825257.1 | -
Glucokinase/hexokinase (glc-A) | ATP + Alpha D-glucose -> ADP + Alpha-D-glucose 6 phosphate + H+ | cytosol | - | WP_005833328.1 | -
Phosphoglucomutase | D-Glucose 1-phosphate <-> Alpha-D-glucose 6 phosphate | cytosol | 5.4.2.2, 5.4.2.5 | WP_005831188.1 | -
Phosphoglycerate mutase | D-Glycerate 2-phosphate <-> 3-Phospho-D-glycerate | cytosol | 5.4.2.1, 5.4.2.11, 5.4.2.12 | WP_005825796.1 or WP_005827407.1 or WP_005828502.1 or WP_005829275.1 or WP_005830427.1 | -
1,4-alpha-glucan branching enzyme (glycogen -> bglycogen) | Glycogen C6H10O5 -> Branching glycogen | cytosol | 2.4.1.18 | WP_005825576.1 | -
Glycogen debranching enzyme (bglycogen -> glycogen) | Branching glycogen -> Glycogen C6H10O5 | cytosol | 2.4.1.18 | - | -

Genes: WP_005831853.1, WP_005826824.1, WP_005825795.1, WP_005826798.1, WP_005828043.1, WP_005831746.1, WP_005830542.1, WP_005827213.1, WP_005829656.1, WP_034523370.1, WP_005835458.1, WP_005825257.1, WP_005825576.1, WP_005833328.1, WP_034525631.1, WP_005825067.1, WP_005825092.1, WP_005826644.1, WP_005827137.1, WP_005833813.1, WP_005831188.1, WP_005823648.1, WP_005826368.1, WP_005825796.1, WP_005827407.1, WP_005828502.1, WP_005829275.1, WP_005830427.1, WP_005826291.1, WP_005826606.1, WP_005825984.1, WP_005830765.1, WP_005829974.1